Pyrimidine synthesis in Streptococcus agalactiae GB00561
Subsystem of AGORA2 Streptococcus agalactiae GB00561, a genome-scale metabolic model of Streptococcus agalactiae GB00561, version 2.01. It holds 22 reactions and 21 genes.

- 2 ATP + L-glutamine + H2O + Bicarbonate => 2 ADP + Carbamoyl phosphate + L-glutamate + 2 H+ + phosphate in the cytosol. Carbamoyl-Phosphate Synthase (Glutamine-Hydrolysing) (EC 6.3.5.5), encoded by 1154921.3.1250_1.peg or 1154921.3.1251_4.peg or 1154921.3.2112_4.peg or 1154921.3.2113_1.peg.
- L-aspartate + Carbamoyl phosphate => N-Carbamoyl-L-aspartate + H+ + phosphate in the cytosol. aspartate carbamoyltransferase (EC 2.1.3.2), encoded by 1154921.3.1252_5.peg.
- (S)-dihydroorotate + H2O <=> N-Carbamoyl-L-aspartate + H+ in the cytosol. Dihydroorotase (EC 3.5.2.3), encoded by 1154921.3.1232_6.peg or 1154921.3.1253_6.peg or 1154921.3.1729_6.peg.
- ATP + L-glutamine + H2O + UTP => ADP + CTP + L-glutamate + 2 H+ + phosphate in the cytosol. CTP Synthase (Glutamine) (EC 6.3.4.2), encoded by 1154921.3.1779_19.peg.
- (S)-dihydroorotate + Fumarate => Orotate + Succinate in the cytosol. Fumarate dependent DHORD (EC 1.3.98.1), encoded by 1154921.3.706_9.peg.
- Orotate + 5-Phospho-alpha-D-ribose 1-diphosphate => Orotidine 5-phosphate + Diphosphate in the cytosol. Orotidine-5-phosphate pyrophosphate phosphoribosyltransferase (EC 2.4.2.10), encoded by 1154921.3.1254_13.peg.
- H+ + Orotidine 5-phosphate => CO2 + UMP in the cytosol. Orotidine-5-Phosphate Decarboxylase (EC 4.1.1.23), encoded by 1154921.3.1255_14.peg.
- ATP + Uridine => ADP + H+ + UMP in the cytosol. Uridine Kinase (ATP:Uridine) (EC 2.7.1.213, 2.7.1.48), encoded by SAG0330_RS120460 or udk.
- Cytidine + dCTP => CMP + dCDP + H+ in the cytosol. cytidine kinase (dCTP:Cytidine) (EC 2.7.1.48), encoded by SAG0330_RS120460.
- Cytidine + dUTP => CMP + dUDP + H+ in the cytosol. cytidine kinase (dUTP:Cytidine) (EC 2.7.1.48), encoded by SAG0330_RS120460.
- Cytidine + dATP => CMP + dADP + H+ in the cytosol. cytidine kinase (dATP:Cytidine) (EC 2.7.1.48), encoded by SAG0330_RS120460.
- Cytidine + dGTP => CMP + dGDP + H+ in the cytosol. cytidine kinase (dGTP:Cytidine) (EC 2.7.1.48), encoded by SAG0330_RS120460.
- Cytidine + dTTP => CMP + dTDP + H+ in the cytosol. cytidine kinase (dTTP:Cytidine) (EC 2.7.1.48), encoded by SAG0330_RS120460.
- GTP + Uridine => GDP + H+ + UMP in the cytosol. uridine kinase (GTP:Uridine) (EC 2.7.1.48), encoded by SAG0330_RS120460 or udk.
- ITP(3-) + Uridine => H+ + IDP(3-) + UMP in the cytosol. uridine kinase (ITP:Uridine) (EC 2.7.1.48), encoded by SAG0330_RS120460 or udk.
- Uridine + UTP => H+ + UDP + UMP in the cytosol. uridine kinase (UTP:Uridine) (EC 2.7.1.48), encoded by SAG0330_RS120460.
- dCTP + Uridine => dCDP + H+ + UMP in the cytosol. uridine kinase (dCTP:Uridine) (EC 2.7.1.48), encoded by SAG0330_RS120460.
- dUTP + Uridine => dUDP + H+ + UMP in the cytosol. uridine kinase (dUTP:Uridine) (EC 2.7.1.48), encoded by SAG0330_RS120460.
- dATP + Uridine => dADP + H+ + UMP in the cytosol. uridine kinase (dATP:Uridine) (EC 2.7.1.48), encoded by SAG0330_RS120460.
- dGTP + Uridine => dGDP + H+ + UMP in the cytosol. uridine kinase (dGTP:Uridine) (EC 2.7.1.48), encoded by SAG0330_RS120460.
- dTTP + Uridine => dTDP + H+ + UMP in the cytosol. uridine kinase (dTTP:Uridine) (EC 2.7.1.48), encoded by SAG0330_RS120460.
- alpha-D-Ribose 5-phosphate + uracil <=> H2O + Pseudouridine 5-phosphate in the cytosol. yUMP synthetase (EC 4.2.1.70), encoded by (SAG0330_RS114080 and SAG0330_RS116865) or (unknown gene and (SAG0330_RS120580 or SAG0330_RS112940) and (WP_001222207.1 or SAG0330_RS121410) and unknown gene and SAG0330_RS112465 and unknown gene).

Genes: 1154921.3.1252_5.peg, 1154921.3.1250_1.peg, 1154921.3.1251_4.peg, 1154921.3.2112_4.peg, 1154921.3.2113_1.peg, 1154921.3.1779_19.peg, 1154921.3.706_9.peg, 1154921.3.1232_6.peg, 1154921.3.1253_6.peg, 1154921.3.1729_6.peg, 1154921.3.1255_14.peg, 1154921.3.1254_13.peg, SAG0330_RS120460, udk, SAG0330_RS114080, SAG0330_RS116865, SAG0330_RS120580, SAG0330_RS112940, WP_001222207.1, SAG0330_RS121410, SAG0330_RS112465